Phosphatidylethanolamine Biosynthesis PE(20:4(7E,9E,11Z,13E)-3OH(5S,6R,15S)/22:0) (SMP0127497, PW129116)

Organism: Homo sapiens
Category: Metabolic

Summary:
Phosphatidylethanolamines (PE) are a class of phospholipids that incorporate a phosphoric acid headgroup into a diacylglycerol backbone. They are the second most abundant phospholipid in eukaryotic cell membranes, and contrary to phosphatidylcholine, it is concentrated with phosphatidylserine in the cell membrane's inner leaflet. In Homo sapiens, there exist two phosphatidylethanolamine biosynthesis pathways. In the visualization, all enzymes that are dark green in colour are membrane-localized. The first pathway synthesizes phosphatidylethanolamine from ethanolamine via the Kennedy pathway. First, the cytosol-localized enzyme choline/ethanolamine kinase catalyzes the conversion of choline into phosphocholine. Second, choline-phosphate cytidylyltransferase, localized to the endoplasmic reticulum membrane, catalyzes the conversion of phosphocholine to CDP-choline. Last, choline/ethanolaminephosphotransferase catalyzes phosphatidylcholine biosynthesis from CDP-choline. It requires either magnesium or manganese ions as cofactors. Phosphatidylethanolamine is also synthesized from phosphatidylserine at the mitochondrial inner membrane by phosphatidylserine decarboxylase. Phosphatidylserine, itself, is synthesized using a base-exchange reaction with phosphatidylcholine. This reaction is catalyzed by phosphatidylserine synthase which is located in the endoplasmic reticulum membrane.

Proteins:
Choline/ethanolamine kinase (CHKB, Q9Y259); Ethanolamine-phosphate cytidylyltransferase (PCYT2, Q99447); PhosphatidylSerine SYnthase; Choline/EthanolaminePhosphoTransferase

Genes in the diagram:
CHKA, PTDSS1, PISD, CEPT1

Metabolites:
Adenosine diphosphate; Adenosine triphosphate; Carbon dioxide; CDP-ethanolamine; Choline; Cytidine monophosphate; Cytidine triphosphate; Ethanolamine; Hydrogen Ion; L-Serine; O-Phosphoethanolamine; Phosphatidylcholine; Pyrophosphate

Reactions among these elements:
1. Ethanolamine + Adenosine triphosphate => O-Phosphoethanolamine + Adenosine diphosphate + Hydrogen Ion; catalysed by Choline/ethanolamine kinase (CHKA)
2. Cytidine triphosphate + O-Phosphoethanolamine => Pyrophosphate + CDP-ethanolamine; catalysed by Ethanolamine-phosphate cytidylyltransferase (PCYT2)

References:
PMID 22791820, PMID 10893425, PMID 19915674, PMID 1618328, PMID 16554811, PMID 15489334, PMID 9083101, PMID 14702039